Sulfur cycle - Campylobacter jejuni subsp. jejuni 00-2538
KEGG pathway cjeu01320
Organism: Campylobacter jejuni subsp. jejuni 00-2538 (Prokaryotes > Bacteria > Campylobacterota > Campylobacter)
Derived from the reference map by orthology, which does not show that the pathway is active here.
Class: Pathway map

Sulfur is one of the six most common chemical elements CHNOPS that constitute living organisms. This map shows a biogeochemical cycle of sulfur compounds and how different microorganisms are responsible for chemical transformations under different environments including atmospheric, hydrospheric and lithospheric environments. Details of chemical reactions and responsible enzymes are shown in map00920 for Sulfur metabolism. Here chemical transformations are represented by KEGG modules, including sulfur reduction from elemental sulfur to hydrogen sulfide by sulfur-reducing bacteria and archaea, sulfide oxidation from hydrogen sulfide to elemental sulfur by sulfur-oxidizing phototrophs, sulfur oxidataion from thiosulfate to sulfate by sulfur-oxidizing chemotrophs, dissimilatory sulfate reduction by sulfate-reducing bacteria and archaea, and assimilatory sulfate reduction by both prokaryotes and eukaryotes excluding animals.

## Reactions
Sulfate => Adenylyl sulfate. ATP + Sulfate <=> Diphosphate + Adenylyl sulfate (R00529, EC 2.7.7.4). Catalysed by sulfate adenylyltransferase: N565_01631.
Thiosulfate => Tetrathionate. 2 Thiosulfate + 2 Ferricytochrome c <=> Tetrathionate + 2 Ferrocytochrome c (R00029, EC 1.8.2.2). Catalysed by thiosulfate dehydrogenase: N565_00889.
Hydrogen sulfide => L-Cysteine. O-Acetyl-L-serine + Hydrogen sulfide <=> L-Cysteine + Acetate (R00897, EC 2.5.1.47). Catalysed by cysteine synthase: N565_00922.

## Modules complete in this genome
Cysteine biosynthesis, serine => cysteine (M00021)
